One subsystem of 16bestgem Ectocarpus sp7, a genome-scale metabolic model of Ectocarpus: 8 reactions and 65 genes.

1. CDPREDUCT-RXN
   CDP + a reduced thioredoxin -> dCDP + an oxidized thioredoxin + H2O  (cytosol)
   Genes: (Ec_21_002920_1 and Ec_11_002180_1 and Ec_06_005120_1 and Ec_17_003700_2 and Ec_17_003700_1) or (Ec_09_002740_1) or (Ec_04_006460_1) or (Ec_11_002180_1) or (Ec_19_000440_1) or (Ec_17_003700_1) or (Ec_21_002920_1) or (Ec_19_000440_1 and Ec_06_005570_1) or (Ec_17_003700_2) or (Ec_04_001300_1) or (Ec_06_005570_1) or (Ec_21_002920_1 and Ec_11_002180_1) or (Ec_06_005120_1) or (Ec_11_002170_1) or (Ec_17_003700_3)

2. ATP:nucleoside-diphosphate phosphatransferase
   ATP + dCDP -> ADP + dCTP  (cytosol)
   Genes: (Ec_21_002920_1) or (Ec_11_005170_1) or (Ec_03_001380_1) or (Ec_22_002830_1) or (Ec_17_003700_1) or (Ec_10_005390_1) or (Ec_22_003280_1) or (Ec_04_001140_1) or (Ec_11_004330_1) or (Ec_16_005090_1) or (Ec_07_000140_3 and Ec_07_000140_2 and Ec_07_000140_1) or (Ec_06_003080_1) or (Ec_26_004110_1) or (Ec_11_002180_1) or (Ec_07_000140_1) or (Ec_07_000140_3 and Ec_07_000140_2 and Ec_07_000140_1 and Ec_06_003080_1) or (Ec_21_002920_1 and Ec_11_002180_1) or (Ec_04_001140_1 and Ec_26_003930_1) or (Ec_22_003280_1 and Ec_11_004330_1) or (Ec_21_002920_1 and Ec_11_002180_1 and Ec_06_005120_1 and Ec_17_003700_2 and Ec_17_003700_1) or (Ec_11_002170_1) or (Ec_17_003700_2) or (Ec_26_003930_1) or (Ec_14_004920_1) or (Ec_07_003680_1) or (Ec_06_005120_1) or (Ec_26_004110_2) or (Ec_26_004110_1 and Ec_26_004110_2) or (Ec_17_003700_3)

3. UDPREDUCT-RXN
   UDP + a reduced thioredoxin -> dUDP + an oxidized thioredoxin + H2O  (cytosol)
   Genes: (Ec_09_002740_1) or (Ec_21_002920_1 and Ec_11_002180_1) or (Ec_19_000440_1) or (Ec_17_003700_1) or (Ec_04_006460_1) or (Ec_11_002180_1) or (Ec_21_002920_1) or (Ec_06_005120_1) or (Ec_19_000440_1 and Ec_06_005570_1) or (Ec_17_003700_2) or (Ec_21_002920_1 and Ec_11_002180_1 and Ec_06_005120_1 and Ec_17_003700_2 and Ec_17_003700_1) or (Ec_04_001300_1) or (Ec_06_005570_1) or (Ec_11_002170_1) or (Ec_17_003700_3)

4. ATP:nucleoside-diphosphate phosphatransferase
   ATP + dUDP -> ADP + dUTP  (cytosol)
   Genes: (Ec_07_000140_3 and Ec_07_000140_2 and Ec_07_000140_1 and Ec_06_003080_1) or (Ec_22_003280_1) or (Ec_11_005170_1) or (Ec_21_002920_1 and Ec_11_002180_1 and Ec_06_005120_1 and Ec_17_003700_2 and Ec_17_003700_1) or (Ec_03_001380_1) or (Ec_04_001140_1 and Ec_26_003930_1) or (Ec_16_005090_1) or (Ec_07_000140_3 and Ec_07_000140_2 and Ec_07_000140_1) or (Ec_11_002170_1) or (Ec_26_003930_1) or (Ec_10_005390_1) or (Ec_17_003700_1) or (Ec_11_002180_1) or (Ec_04_001140_1) or (Ec_21_002920_1) or (Ec_06_003080_1) or (Ec_22_002830_1) or (Ec_26_004110_1) or (Ec_11_004330_1) or (Ec_14_004920_1) or (Ec_07_003680_1) or (Ec_06_005120_1) or (Ec_07_000140_1) or (Ec_17_003700_2) or (Ec_26_004110_2) or (Ec_22_003280_1 and Ec_11_004330_1) or (Ec_26_004110_1 and Ec_26_004110_2) or (Ec_21_002920_1 and Ec_11_002180_1) or (Ec_17_003700_3)

5. nucleotide diphosphatase
   dUTP + H2O -> H+ + dUMP + diphosphate  (cytosol)
   Genes: (Ec_26_000350_1) or (Ec_07_006020_1) or (Ec_07_002120_3 and Ec_07_002120_1 and Ec_07_002120_2) or (Ec_19_002730_1) or (Ec_05_001020_1) or (Ec_18_002330_1) or (Ec_14_006280_1) or (Ec_15_002400_1) or (Ec_14_006300_1) or (Ec_13_002810_1) or (Ec_18_003080_1 and Ec_18_003080_2 and Ec_18_003080_3) or (Ec_28_000710_1) or (Ec_06_004700_3 and Ec_06_004700_4 and Ec_06_004700_1) or (Ec_18_003080_1) or (Ec_16_000490_1) or (Ec_03_003290_1) or (Ec_25_000130_1) or (Ec_16_000830_1) or (Ec_24_000950_1) or (Ec_04_005320_1) or (Ec_25_000820_1 and Ec_25_000830_1)

6. 5,10-Methylenetetrahydrofolate:dUMP C-methyltransferase
   a 5,10-methylenetetrahydrofolate + dUMP -> dTMP + a 7,8-dihydrofolate  (cytosol)
   Genes: (Ec_03_000890_1) or (Ec_09_002320_1 and Ec_09_002320_2) or (Ec_12_004050_1) or (Ec_27_004630_1) or (Ec_12_009150_1) or (Ec_22_001230_1)

7. ATP:dTMP phosphotransferase
   ATP + dTMP -> ADP + dTDP  (cytosol)
   Genes: (Ec_01_002020_1) or (Ec_20_004950_1)

8. ATP:nucleoside-diphosphate phosphatransferase
   ATP + dTDP -> ADP + dTTP  (cytosol)
   Genes: (Ec_26_004110_1) or (Ec_17_003700_1) or (Ec_10_005390_1) or (Ec_11_004330_1) or (Ec_11_002180_1) or (Ec_21_002920_1) or (Ec_16_005090_1) or (Ec_22_003280_1) or (Ec_07_000140_3 and Ec_07_000140_2 and Ec_07_000140_1) or (Ec_03_001380_1) or (Ec_06_003080_1) or (Ec_11_005170_1) or (Ec_22_002830_1) or (Ec_04_001140_1) or (Ec_07_000140_1) or (Ec_07_000140_3 and Ec_07_000140_2 and Ec_07_000140_1 and Ec_06_003080_1) or (Ec_21_002920_1 and Ec_11_002180_1) or (Ec_04_001140_1 and Ec_26_003930_1) or (Ec_22_003280_1 and Ec_11_004330_1) or (Ec_21_002920_1 and Ec_11_002180_1 and Ec_06_005120_1 and Ec_17_003700_2 and Ec_17_003700_1) or (Ec_11_002170_1) or (Ec_17_003700_2) or (Ec_26_003930_1) or (Ec_14_004920_1) or (Ec_07_003680_1) or (Ec_06_005120_1) or (Ec_26_004110_2) or (Ec_26_004110_1 and Ec_26_004110_2) or (Ec_17_003700_3)

Subsystem: pyrimidine deoxyribonucleotides de novo biosynthesis I